model_carveme (pg42876/Project_DraftModels): Phosphate and sulfur
Organism: an organism or community that the file does not name
3 reactions.
The model file names no subsystems; reactions are grouped by the subsystem or pathway that their identifiers have in BiGG, VMH, KEGG or MetaCyc, so a group may be only a fragment of its pathway.

reaction | equation | compartment | EC | gene rule | PMID
FDMO4_1: FMN dependent monooxygenase  taurine | Flavin mononucleotide reduced C17H21N4O9P + O2 + Taurine → Aminoacetaldehyde C2H5NO + FMN C17H19N4O9P + H2O + H+ + Sulfite | cytosol | - | - | -
SULR_1: Sulfite reductase  NADPH2 | 3 H2O + Hydrogen sulfide + 3 Nicotinamide adenine dinucleotide phosphate ⇌ 5 H+ + 3 Nicotinamide adenine dinucleotide phosphate - reduced + Sulfite | cytosol | 1.8.1.2 | - | -
FDMO_1: FmnRD dependent monooxygenase  methanesulfonate | Flavin mononucleotide reduced C17H21N4O9P + Methanesulfonate + O2 → Formaldehyde + FMN C17H19N4O9P + H2O + H+ + Sulfite | cytosol | - | - | -